One subsystem of AGORA2 Escherichia coli KTE199, a genome-scale metabolic model of Escherichia coli KTE199, version 2.01: 3 reactions and 5 genes.

1. 3alpha,7alpha,24-trihydroxy-5beta-cholestanoyl-CoA oxidoreductase (NAD)
   25(S)-trihydroxycoprostanoyl-CoA + Nicotinamide adenine dinucleotide ⇌ 3a,7a-Dihydroxy-5b-24-oxocholestanoyl-CoA + proton + Nicotinamide adenine dinucleotide - reduced  (cytosol)
   Genes: A159_RS15185 or A159_RS06740

2. 11-Deoxycorticosterone ketol-isomerase
   11-deoxycorticosterone ⇌ 20-Hydroxy-3-oxopregn-4-en-21-al  (cytosol)
   Genes: WP_001551570.1 or A159_RS12865

3. 20Alpha-Hydroxycholesterol, Hydrogen-Donor:Oxygen Oxidoreductase (17-Alpha-Hydroxylating), EC 1.14.99.9
   20-hydroxycholesterol + proton + Nicotinamide adenine dinucleotide phosphate - reduced + O2 → 17Alpha,20Alpha-Dihydroxycholesterol + Water + Nicotinamide adenine dinucleotide phosphate  (cytosol)
   Genes: WP_000105636.1
   KEGG R04853

Subsystem: Steroid metabolism